Exchange and demand reactions in Lacticaseibacillus rhamnosus
Subsystem of Lactobacillus rhamnosus K32 (Tjmoutinho/Lactobacillus), a genome-scale metabolic model of Lacticaseibacillus rhamnosus. It holds 106 reactions.

Boundary reactions, extracellular, both ways: H+; L-methionine R-oxide; Pb; Glycine; L-alanylglycine; ala-L-Thr-L; ala-L-glu-L; Salicin; Cd2+; GLUM; D-Fructose; Glycerol-3-phosphate; H2O; Cu2+; D-Mannitol; Cys-Gly; GLCN; NH3; hexanesulfonate; Fe2+; Maltose; Glycerol; Gly-Met; Phosphate; L-Methionine; Choline sulfate; Zn2+; Choline; ala-L-asp-L; Sucrose; Melibiose; ethanesulfonate; Dulcose; Taurine; Gly-Phe; D-Serine; L-Serine; Xylose; D-Methionine; N-Acetyl-D-glucosamine; Butyro-betaine; Gly-Cys; Ursin; LACT; XAN; Gly-Gln; Riboflavin; Amylotriose; Sorbitol; D-Alanine; Mg; D-Mannose; Thyminose; Isethionate; butanesulfonate; L-Lysine; BET; Gly-Tyr; fe3; Na+; Mn2+; Co2+; ARSENOBETAINE; L-Methionine S-oxide; Hg2+; Ala-Leu; L-Cysteate; gly-asp-L; D-Glucose; MOPS; TRHL; D-Ribose; crotonobetaine; Sulfoacetate; gly-pro-L; Maltohexaose; Gly-Leu; O2; gly-glu-L; methanesulfonate; Ala-Gln; Uracil; L-Glutamine; met-L-ala-L; gly-asn-L; K+; Ala-His; Thiamin; CELB; L-Inositol; CO2; Sulfate; PAN; Ca2+; L-Arginine; ocdca; Nicotinamide ribonucleotide; Folate; L-Valine; L-Tryptophan; Heme; Spermidine; Cl-; L-Isoleucine; Menaquinone 7.
Boundary reactions, cytosol, both ways: Biomass.